Cholesterol metabolism in Bifidobacterium breve DSM 20213
Subsystem of AGORA2 Bifidobacterium breve DSM 20213, a genome-scale metabolic model of Bifidobacterium breve DSM 20213, version 2.01. It holds 4 reactions and 2 genes.

1. Dimethylallyltranstransferase, EC 2.5.1.1
   Dimethylallyl diphosphate + Isopentenyl diphosphate -> Geranyl diphosphate + Diphosphate  (cytosol)
   Genes: BBBR_RS05955 and unknown genes

2. Geranyltranstransferase, EC 2.5.1.10
   Geranyl diphosphate + Isopentenyl diphosphate -> Farnesyl diphosphate + Diphosphate  (cytosol)
   Genes: unknown genes and BBBR_RS05955

3. Farnesyltranstransferase, EC 2.5.1.29
   Farnesyl diphosphate + Isopentenyl diphosphate -> 2-trans,6-trans,10-trans-geranylgeranyl diphosphate(3-) + Diphosphate  (cytosol)
   Genes: BBBR_RS05955

4. Squalene epoxidase (nad[c])
   H+ + NADH + O2 + squalene -> (S)-2,3-epoxysqualene + H2O + NAD+  (cytosol)
   Genes: BBBR_RS05160 [WP_003829426.1]